A KEGG organism pathway
Organism: Actinoalloteichus fjordicus (Prokaryotes > Bacteria > Actinomycetota > Actinoalloteichus) (part 1 of 3)
The steps and any description are KEGG's general ones. This genome's genes are matched to them by orthology.

Reaction sequence 1:
1) Pyruvate <=> (S)-2-Acetolactate. (S)-2-Acetolactate + CO2 <=> 2 Pyruvate (R00226, EC 2.2.1.6). Catalysed by acetolactate synthase I/II/III large subunit: UA74_25940; acetolactate synthase I/III small subunit: UA74_25935.
2) (S)-2-Acetolactate <=> 3-Hydroxy-3-methyl-2-oxobutanoic acid (R05071, EC 1.1.1.86). Catalysed by ketol-acid reductoisomerase: UA74_25930.
3) 3-Hydroxy-3-methyl-2-oxobutanoic acid <=> (R)-2,3-Dihydroxy-3-methylbutanoate. (R)-2,3-Dihydroxy-3-methylbutanoate + NADP+ <=> 3-Hydroxy-3-methyl-2-oxobutanoic acid + NADPH + H+ (R04440, EC 1.1.1.86). Catalysed by ketol-acid reductoisomerase: UA74_25930.
* Alternative to steps 2-3: (S)-2-Acetolactate => (R)-2,3-Dihydroxy-3-methylbutanoate. (R)-2,3-Dihydroxy-3-methylbutanoate + NADP+ <=> (S)-2-Acetolactate + NADPH + H+ (R04439, EC 1.1.1.86). Catalysed by ketol-acid reductoisomerase: UA74_25930.
4) (R)-2,3-Dihydroxy-3-methylbutanoate <=> 3-Methyl-2-oxobutanoic acid. (R)-2,3-Dihydroxy-3-methylbutanoate <=> 3-Methyl-2-oxobutanoic acid + H2O (R04441, EC 4.2.1.9). Catalysed by dihydroxy-acid dehydratase: UA74_25950.
5) 3-Methyl-2-oxobutanoic acid <=> L-Valine. L-Valine + 2-Oxoglutarate <=> 3-Methyl-2-oxobutanoic acid + L-Glutamate (R01214, EC 2.6.1.42). Catalysed by branched-chain amino acid aminotransferase: UA74_25040.
6) New starting compound: 2-Oxobutanoate <=> (S)-2-Aceto-2-hydroxybutanoate. Pyruvate + 2-Oxobutanoate <=> (S)-2-Aceto-2-hydroxybutanoate + CO2 (R08648, EC 2.2.1.6). Catalysed by acetolactate synthase I/II/III large subunit: UA74_25940; acetolactate synthase I/III small subunit: UA74_25935.
7) (S)-2-Aceto-2-hydroxybutanoate <=> (R)-3-Hydroxy-3-methyl-2-oxopentanoate (R05069, EC 1.1.1.86). Catalysed by ketol-acid reductoisomerase: UA74_25930.
8) (R)-3-Hydroxy-3-methyl-2-oxopentanoate <=> (R)-2,3-Dihydroxy-3-methylpentanoate. (R)-2,3-Dihydroxy-3-methylpentanoate + NADP+ <=> (R)-3-Hydroxy-3-methyl-2-oxopentanoate + NADPH + H+ (R05068, EC 1.1.1.86). Catalysed by ketol-acid reductoisomerase: UA74_25930.
9) (R)-2,3-Dihydroxy-3-methylpentanoate <=> (S)-3-Methyl-2-oxopentanoic acid. (R)-2,3-Dihydroxy-3-methylpentanoate <=> (S)-3-Methyl-2-oxopentanoic acid + H2O (R05070, EC 4.2.1.9). Catalysed by dihydroxy-acid dehydratase: UA74_25950.
10) (S)-3-Methyl-2-oxopentanoic acid <=> L-Isoleucine. L-Isoleucine + 2-Oxoglutarate <=> (S)-3-Methyl-2-oxopentanoic acid + L-Glutamate (R02199, EC 2.6.1.42). Catalysed by branched-chain amino acid aminotransferase: UA74_25040.

Reaction sequence 2:
1) 5-Phospho-alpha-D-ribose 1-diphosphate <=> 1-(5-Phospho-D-ribosyl)-ATP. 1-(5-Phospho-D-ribosyl)-ATP + Diphosphate <=> ATP + 5-Phospho-alpha-D-ribose 1-diphosphate (R01071, EC 2.4.2.17). Catalysed by ATP phosphoribosyltransferase: UA74_12805.
2) 1-(5-Phospho-D-ribosyl)-ATP <=> Phosphoribosyl-AMP. 1-(5-Phospho-D-ribosyl)-ATP + H2O <=> Phosphoribosyl-AMP + Diphosphate (R04035, EC 3.6.1.31). Catalysed by phosphoribosyl-ATP pyrophosphohydrolase: UA74_12800.
3) Phosphoribosyl-AMP <=> 5-(5-Phospho-D-ribosylaminoformimino)-1-(5-phosphoribosyl)-imidazole-4-carboxamide. Phosphoribosyl-AMP + H2O <=> 5-(5-Phospho-D-ribosylaminoformimino)-1-(5-phosphoribosyl)-imidazole-4-carboxamide (R04037, EC 3.5.4.19). Catalysed by phosphoribosyl-AMP cyclohydrolase: UA74_09975.
4) 5-(5-Phospho-D-ribosylaminoformimino)-1-(5-phosphoribosyl)-imidazole-4-carboxamide <=> N-(5'-Phospho-D-1'-ribulosylformimino)-5-amino-1-(5''-phospho-D-ribosyl)-4-imidazolecarboxamide (R04640, EC 5.3.1.16). Catalysed by phosphoribosyl isomerase A: UA74_09950.
5) N-(5'-Phospho-D-1'-ribulosylformimino)-5-amino-1-(5''-phospho-D-ribosyl)-4-imidazolecarboxamide <=> D-erythro-1-(Imidazol-4-yl)glycerol 3-phosphate. N-(5'-Phospho-D-1'-ribulosylformimino)-5-amino-1-(5''-phospho-D-ribosyl)-4-imidazolecarboxamide + L-Glutamine <=> D-erythro-1-(Imidazol-4-yl)glycerol 3-phosphate + 1-(5'-Phosphoribosyl)-5-amino-4-imidazolecarboxamide + L-Glutamate (R04558, EC 4.3.2.10). Catalysed by imidazole glycerol-phosphate synthase subunit HisF: UA74_09965; imidazole glycerol-phosphate synthase subunit HisH: UA74_09940.
6) D-erythro-1-(Imidazol-4-yl)glycerol 3-phosphate <=> 3-(Imidazol-4-yl)-2-oxopropyl phosphate. D-erythro-1-(Imidazol-4-yl)glycerol 3-phosphate <=> 3-(Imidazol-4-yl)-2-oxopropyl phosphate + H2O (R03457, EC 4.2.1.19). Catalysed by imidazoleglycerol-phosphate dehydratase: UA74_09925.
7) 3-(Imidazol-4-yl)-2-oxopropyl phosphate <=> L-Histidinol phosphate. L-Histidinol phosphate + 2-Oxoglutarate <=> 3-(Imidazol-4-yl)-2-oxopropyl phosphate + L-Glutamate (R03243, EC 2.6.1.9). Catalysed by histidinol-phosphate aminotransferase: UA74_00800, UA74_09890, UA74_25270.
8) L-Histidinol phosphate <=> L-Histidinol. L-Histidinol phosphate + H2O <=> L-Histidinol + Orthophosphate (R03013, EC 3.1.3.15). Catalysed by histidinol-phosphatase: UA74_26815.
9) L-Histidinol <=> L-Histidinal. L-Histidinol + NAD+ <=> L-Histidinal + NADH + H+ (R03012, EC 1.1.1.23). Catalysed by histidinol dehydrogenase: UA74_09885.
10) L-Histidinal <=> L-Histidine. L-Histidinal + H2O + NAD+ <=> L-Histidine + NADH + H+ (R01163, EC 1.1.1.23). Catalysed by histidinol dehydrogenase: UA74_09885.

Reaction sequence 3:
1) D-Glyceraldehyde 3-phosphate + Pyruvate <=> 1-Deoxy-D-xylulose 5-phosphate. Pyruvate + D-Glyceraldehyde 3-phosphate <=> 1-Deoxy-D-xylulose 5-phosphate + CO2 (R05636, EC 2.2.1.7). Catalysed by 1-deoxy-D-xylulose-5-phosphate synthase: UA74_08505, UA74_16385.
2) 1-Deoxy-D-xylulose 5-phosphate <=> 2-C-Methyl-D-erythritol 4-phosphate. 2-C-Methyl-D-erythritol 4-phosphate + NADP+ <=> 1-Deoxy-D-xylulose 5-phosphate + NADPH + H+ (R05688, EC 1.1.1.267). Catalysed by 1-deoxy-D-xylulose-5-phosphate reductoisomerase: UA74_09010.
3) 2-C-Methyl-D-erythritol 4-phosphate <=> 4-(Cytidine 5'-diphospho)-2-C-methyl-D-erythritol. 2-C-Methyl-D-erythritol 4-phosphate + CTP <=> 4-(Cytidine 5'-diphospho)-2-C-methyl-D-erythritol + Diphosphate (R05633, EC 2.7.7.60). Catalysed by 2-C-methyl-D-erythritol 4-phosphate cytidylyltransferase: UA74_01675.
4) 4-(Cytidine 5'-diphospho)-2-C-methyl-D-erythritol <=> 2-Phospho-4-(cytidine 5'-diphospho)-2-C-methyl-D-erythritol. 4-(Cytidine 5'-diphospho)-2-C-methyl-D-erythritol + ATP <=> 2-Phospho-4-(cytidine 5'-diphospho)-2-C-methyl-D-erythritol + ADP (R05634, EC 2.7.1.148). Catalysed by 4-diphosphocytidyl-2-C-methyl-D-erythritol kinase: UA74_03570.
5) 2-Phospho-4-(cytidine 5'-diphospho)-2-C-methyl-D-erythritol <=> 2-C-Methyl-D-erythritol 2,4-cyclodiphosphate. 2-Phospho-4-(cytidine 5'-diphospho)-2-C-methyl-D-erythritol <=> 2-C-Methyl-D-erythritol 2,4-cyclodiphosphate + CMP (R05637, EC 4.6.1.12). Catalysed by 2-C-methyl-D-erythritol 2,4-cyclodiphosphate synthase: UA74_01680.
6) 2-C-Methyl-D-erythritol 2,4-cyclodiphosphate <=> 1-Hydroxy-2-methyl-2-butenyl 4-diphosphate. 2-C-Methyl-D-erythritol 2,4-cyclodiphosphate + 2 Reduced ferredoxin <=> 1-Hydroxy-2-methyl-2-butenyl 4-diphosphate + H2O + 2 Oxidized ferredoxin (R08689, EC 1.17.7.1). Catalysed by (E)-4-hydroxy-3-methylbut-2-enyl-diphosphate synthase: UA74_09020. Alternatively: 1-Hydroxy-2-methyl-2-butenyl 4-diphosphate + H2O + Oxidized flavodoxin <=> 2-C-Methyl-D-erythritol 2,4-cyclodiphosphate + Reduced flavodoxin (R10859, EC 1.17.7.3). Catalysed by (E)-4-hydroxy-3-methylbut-2-enyl-diphosphate synthase: UA74_09020.
7) 1-Hydroxy-2-methyl-2-butenyl 4-diphosphate <=> Isopentenyl diphosphate. 1-Hydroxy-2-methyl-2-butenyl 4-diphosphate + 2 Reduced ferredoxin + 2 H+ <=> Isopentenyl diphosphate + 2 Oxidized ferredoxin + H2O (R05884, EC 1.17.7.4). Catalysed by 4-hydroxy-3-methylbut-2-en-1-yl diphosphate reductase: UA74_04180.
8) Isopentenyl diphosphate <=> Dimethylallyl diphosphate (R01123, EC 5.3.3.2). Catalysed by isopentenyl-diphosphate Delta-isomerase: UA74_08165, UA74_23125.

Reaction sequence 4:
1) L-Glutamyl-tRNA(Glu) <=> (S)-4-Amino-5-oxopentanoate. L-Glutamyl-tRNA(Glu) + NADPH + H+ <=> (S)-4-Amino-5-oxopentanoate + tRNA(Glu) + NADP+ (R04109, EC 1.2.1.70). Catalysed by glutamyl-tRNA reductase: UA74_02320.
2) (S)-4-Amino-5-oxopentanoate <=> 5-Aminolevulinate. 5-Aminolevulinate <=> (S)-4-Amino-5-oxopentanoate (R02272, EC 5.4.3.8). Catalysed by glutamate-1-semialdehyde 2,1-aminomutase: UA74_02370, UA74_28760.
3) 5-Aminolevulinate <=> Porphobilinogen. 2 5-Aminolevulinate <=> Porphobilinogen + 2 H2O (R00036, EC 4.2.1.24). Catalysed by porphobilinogen synthase: UA74_02335.
4) Porphobilinogen <=> Hydroxymethylbilane. 4 Porphobilinogen + H2O <=> Hydroxymethylbilane + 4 Ammonia (R00084, EC 2.5.1.61). Catalysed by hydroxymethylbilane synthase: UA74_02325.
5) Hydroxymethylbilane <=> Uroporphyrinogen III. Hydroxymethylbilane <=> Uroporphyrinogen III + H2O (R03165, EC 4.2.1.75). Catalysed by uroporphyrinogen-III synthase: UA74_04750, UA74_09360; uroporphyrinogen III methyltransferase / synthase: UA74_02330.
6) Uroporphyrinogen III <=> Precorrin 2. 2 S-Adenosyl-L-methionine + Uroporphyrinogen III <=> 2 S-Adenosyl-L-homocysteine + Precorrin 2 (R03194, EC 2.1.1.107). Catalysed by uroporphyrin-III C-methyltransferase / precorrin-2 dehydrogenase / sirohydrochlorin ferrochelatase: UA74_09165; uroporphyrinogen III methyltransferase / synthase: UA74_02330.
7) Precorrin 2 <=> Sirohydrochlorin. Precorrin 2 + NAD+ <=> Sirohydrochlorin + NADH + H+ (R03947, EC 1.3.1.76). Catalysed by uroporphyrin-III C-methyltransferase / precorrin-2 dehydrogenase / sirohydrochlorin ferrochelatase: UA74_09165.
8) Sirohydrochlorin <=> Siroheme. Siroheme + 2 H+ <=> Fe2+ + Sirohydrochlorin (R02864, EC 4.99.1.4). Catalysed by uroporphyrin-III C-methyltransferase / precorrin-2 dehydrogenase / sirohydrochlorin ferrochelatase: UA74_09165.

Reaction sequence 5:
1) Acetyl-CoA + Oxaloacetate <=> Citrate. Citrate + CoA <=> Acetyl-CoA + H2O + Oxaloacetate (R00351, EC 2.3.3.1). Catalysed by citrate synthase: UA74_14135, UA74_14140, UA74_28230.
2) Citrate <=> cis-Aconitate. Citrate <=> cis-Aconitate + H2O (R01325, EC 4.2.1.3). Catalysed by aconitate hydratase: UA74_11475.
3) cis-Aconitate <=> Isocitrate. Isocitrate <=> cis-Aconitate + H2O (R01900, EC 4.2.1.3). Catalysed by aconitate hydratase: UA74_11475.
4) Isocitrate <=> Glyoxylate. Isocitrate <=> Succinate + Glyoxylate (R00479, EC 4.1.3.1). Catalysed by isocitrate/methylisocitrate lyase: UA74_04240.
5) Acetyl-CoA + Glyoxylate <=> (S)-Malate. (S)-Malate + CoA <=> Acetyl-CoA + H2O + Glyoxylate (R00472, EC 2.3.3.9). Catalysed by malate synthase: UA74_27955.
6) (S)-Malate <=> Oxaloacetate. (S)-Malate + NAD+ <=> Oxaloacetate + NADH + H+ (R00342, EC 1.1.1.37). Catalysed by malate dehydrogenase: UA74_27580.

Reaction sequence 6:
1) L-Aspartate <=> 4-Phospho-L-aspartate. ATP + L-Aspartate <=> ADP + 4-Phospho-L-aspartate (R00480, EC 2.7.2.4). Catalysed by aspartate kinase: UA74_01090.
2) 4-Phospho-L-aspartate <=> L-Aspartate 4-semialdehyde. L-Aspartate 4-semialdehyde + Orthophosphate + NADP+ <=> 4-Phospho-L-aspartate + NADPH + H+ (R02291, EC 1.2.1.11). Catalysed by aspartate-semialdehyde dehydrogenase: UA74_01095.
3) L-Aspartate 4-semialdehyde <=> L-Homoserine. L-Homoserine + NAD+ <=> L-Aspartate 4-semialdehyde + NADH + H+ (R01773, EC 1.1.1.3). Catalysed by homoserine dehydrogenase: UA74_06970. Alternatively: L-Homoserine + NADP+ <=> L-Aspartate 4-semialdehyde + NADPH + H+ (R01775, EC 1.1.1.3). Catalysed by homoserine dehydrogenase: UA74_06970.
4) L-Homoserine <=> O-Phospho-L-homoserine. ATP + L-Homoserine <=> ADP + O-Phospho-L-homoserine (R01771, EC 2.7.1.39). Catalysed by homoserine kinase: UA74_06980.
5) O-Phospho-L-homoserine <=> L-Threonine. O-Phospho-L-homoserine + H2O <=> L-Threonine + Orthophosphate (R01466, EC 4.2.3.1). Catalysed by threonine synthase: UA74_06975, UA74_08290.

Reaction sequence 7 (genes listed for only part of it):
1) Geranylgeranyl diphosphate <=> Prephytoene diphosphate. 2 Geranylgeranyl diphosphate <=> Diphosphate + Prephytoene diphosphate (R02065, EC 2.5.1.32). Catalysed by 15-cis-phytoene synthase: UA74_10150, UA74_18680.
2) Prephytoene diphosphate <=> 15-cis-Phytoene. Prephytoene diphosphate <=> Diphosphate + 15-cis-Phytoene (R04218, EC 2.5.1.32). Catalysed by 15-cis-phytoene synthase: UA74_10150, UA74_18680.
3) 15-cis-Phytoene <=> 15,9'-dicis-Phytofluene. Reaction R09653. No gene is listed for this step.
4) 15,9'-dicis-Phytofluene <=> 9,15,9'-tricis-zeta-Carotene. Reaction R09654. No gene is listed for this step.
5) 9,15,9'-tricis-zeta-Carotene <=> 9,9'-dicis-zeta-Carotene. Reaction R09655. No gene is listed for this step.
6) 9,9'-dicis-zeta-Carotene <=> 7,9,9'-tricis-Neurosporene. Reaction R09656. No gene is listed for this step.
7) 7,9,9'-tricis-Neurosporene <=> 7,9,7',9'-tetracis-Lycopene. Reaction R09658. No gene is listed for this step.
8) 7,9,7',9'-tetracis-Lycopene <=> Lycopene. Reaction R07512. No gene is listed for this step.
9) From the product of step 2: 15-cis-Phytoene <=> all-trans-Phytofluene. 15-cis-Phytoene + Acceptor <=> all-trans-Phytofluene + Reduced acceptor (R09692, EC 1.3.99.28, 1.3.99.29, 1.3.99.31). Catalysed by phytoene desaturase: UA74_10145.
10) all-trans-Phytofluene <=> all-trans-zeta-Carotene. all-trans-Phytofluene + Acceptor <=> all-trans-zeta-Carotene + Reduced acceptor (R04787, EC 1.3.99.28, 1.3.99.29, 1.3.99.31). Catalysed by phytoene desaturase: UA74_10145.
11) all-trans-zeta-Carotene <=> all-trans-Neurosporene. all-trans-zeta-Carotene + Reduced acceptor + Oxygen <=> all-trans-Neurosporene + 2 H2O + Acceptor (R04798, EC 1.3.99.26, 1.3.99.28, 1.3.99.31). Catalysed by phytoene desaturase: UA74_10145.
12) all-trans-Neurosporene <=> Lycopene. all-trans-Neurosporene + Reduced acceptor + Oxygen <=> Lycopene + Acceptor + 2 H2O (R04800, EC 1.3.99.26, 1.3.99.31). Catalysed by phytoene desaturase: UA74_10145.

Reaction sequence 8 (genes listed for only part of it):
1) L-4-Hydroxyphenylglycine + L-Arginine + L-Serine <=> Nocardicin G. 5 ATP + 3 L-4-Hydroxyphenylglycine + L-Arginine + L-Serine + H2O <=> 5 AMP + 5 Diphosphate + Nocardicin G + L-4-Hydroxyphenylglycyl-L-arginine (R10880). Catalysed by MbtH protein: UA74_05185, UA74_06500, UA74_14795; nocardicin nonribosomal peptide synthetase NocA: UA74_14815; nocardicin nonribosomal peptide synthetase NocB: UA74_14820.
2) Nocardicin G <=> Isonocardicin C. S-Adenosyl-L-methionine + Nocardicin G <=> 5'-Methylthioadenosine + Isonocardicin C (R10881, EC 2.5.1.38). Catalysed by isonocardicin synthase: UA74_14825.
3) Isonocardicin C <=> Nocardicin C (R10883, EC 5.1.1.14). Catalysed by nocardicin-A epimerase: UA74_14790.
4) Nocardicin C <=> Nocardicin A. Nocardicin C + 4 Reduced ferredoxin + 4 H+ + 2 Oxygen <=> Nocardicin A + 4 Oxidized ferredoxin + 3 H2O (R10882, EC 1.14.15.43). Catalysed by nocardicin C N-oxygenase: UA74_14780.
5) From the product of step 1: Nocardicin G => Nocardicin E. Reaction R10903. No gene is listed for this step.
6) Nocardicin E <=> Isonocardicin A. S-Adenosyl-L-methionine + Nocardicin E <=> 5'-Methylthioadenosine + Isonocardicin A (R03072, EC 2.5.1.38). Catalysed by isonocardicin synthase: UA74_14825.
7) Isonocardicin A <=> Nocardicin A (R03073, EC 5.1.1.14). Catalysed by nocardicin-A epimerase: UA74_14790.

Reaction sequence 9:
1) Ammonia <=> L-Glutamine. ATP + L-Glutamate + Ammonia <=> ADP + Orthophosphate + L-Glutamine (R00253, EC 6.3.1.2). Catalysed by glutamine synthetase: UA74_25110, UA74_25155.
2) L-Glutamine <=> Carbamoyl phosphate. 2 ATP + L-Glutamine + HCO3- + H2O <=> 2 ADP + Orthophosphate + L-Glutamate + Carbamoyl phosphate (R00575, EC 6.3.5.5). Catalysed by carbamoyl-phosphate synthase large subunit: UA74_12210, UA74_17150; carbamoyl-phosphate synthase small subunit: UA74_12205.
3) Carbamoyl phosphate <=> L-Citrulline. Carbamoyl phosphate + L-Ornithine <=> Orthophosphate + L-Citrulline (R01398, EC 2.1.3.3). Catalysed by ornithine carbamoyltransferase: UA74_21615.
4) L-Citrulline <=> N-(L-Arginino)succinate. ATP + L-Citrulline + L-Aspartate <=> AMP + Diphosphate + N-(L-Arginino)succinate (R01954, EC 6.3.4.5). Catalysed by argininosuccinate synthase: UA74_17100.
5) N-(L-Arginino)succinate <=> L-Arginine. N-(L-Arginino)succinate <=> Fumarate + L-Arginine (R01086, EC 4.3.2.1). Catalysed by argininosuccinate lyase: UA74_21600.
6) L-Arginine <=> CO2 + Ammonia. L-Arginine + 2 H2O <=> L-Ornithine + CO2 + 2 Ammonia (R13308, EC 3.5.3.27). Catalysed by arginine dihydrolase: UA74_02660.

Reaction sequence 10:
1) L-Valine <=> 3-Methyl-2-oxobutanoic acid. Reaction R01214 (UA74_25040), as in step 5 of reaction sequence 1.
2) 3-Methyl-2-oxobutanoic acid <=> 2-Dehydropantoate. 5,10-Methylenetetrahydrofolate + 3-Methyl-2-oxobutanoic acid + H2O <=> Tetrahydrofolate + 2-Dehydropantoate (R01226, EC 2.1.2.11). Catalysed by 3-methyl-2-oxobutanoate hydroxymethyltransferase: UA74_25175.
3) 2-Dehydropantoate <=> (R)-Pantoate. (R)-Pantoate + NADP+ <=> 2-Dehydropantoate + NADPH + H+ (R02472, EC 1.1.1.169). Catalysed by 2-dehydropantoate 2-reductase: UA74_06855, UA74_07380.
4) New starting compound: L-Aspartate <=> beta-Alanine. L-Aspartate <=> beta-Alanine + CO2 (R00489, EC 4.1.1.11, 4.1.1.15). Catalysed by aspartate 1-decarboxylase: UA74_01600; glutamate decarboxylase: UA74_14300.
5) (R)-Pantoate + beta-Alanine <=> Pantothenate. ATP + (R)-Pantoate + beta-Alanine <=> AMP + Diphosphate + Pantothenate (R02473, EC 6.3.2.1). Catalysed by pantoate--beta-alanine ligase: UA74_01595.

Reaction sequence 11:
1) 3-Methyl-2-oxobutanoic acid + Acetyl-CoA <=> alpha-Isopropylmalate. alpha-Isopropylmalate + CoA <=> Acetyl-CoA + 3-Methyl-2-oxobutanoic acid + H2O (R01213, EC 2.3.3.13). Catalysed by 2-isopropylmalate synthase: UA74_01070, UA74_25905.
2) alpha-Isopropylmalate <=> (2R,3S)-3-Isopropylmalate. alpha-Isopropylmalate <=> 2-Isopropylmaleate + H2O (R03968, EC 4.2.1.33). Catalysed by 3-isopropylmalate/(R)-2-methylmalate dehydratase large subunit: UA74_25845; 3-isopropylmalate/(R)-2-methylmalate dehydratase small subunit: UA74_25840. Then: (2R,3S)-3-Isopropylmalate <=> 2-Isopropylmaleate + H2O (R04001, EC 4.2.1.33). Catalysed by 3-isopropylmalate/(R)-2-methylmalate dehydratase large subunit: UA74_25845; 3-isopropylmalate/(R)-2-methylmalate dehydratase small subunit: UA74_25840.
3) (2R,3S)-3-Isopropylmalate => 4-Methyl-2-oxopentanoate. (2R,3S)-3-Isopropylmalate + NAD+ <=> (2S)-2-Isopropyl-3-oxosuccinate + NADH + H+ (R04426, EC 1.1.1.85). Catalysed by 3-isopropylmalate dehydrogenase: UA74_25910. Then: 4-Methyl-2-oxopentanoate + CO2 <=> (2S)-2-Isopropyl-3-oxosuccinate (R01652). Non-enzymatic.

Reaction sequence 12:
1) D-Glucose 1-phosphate <=> dTDP-glucose. dTTP + D-Glucose 1-phosphate <=> Diphosphate + dTDP-glucose (R02328, EC 2.7.7.24). Catalysed by glucose-1-phosphate thymidylyltransferase: UA74_02750.
2) dTDP-glucose <=> dTDP-4-oxo-6-deoxy-D-glucose. dTDP-glucose <=> dTDP-4-oxo-6-deoxy-D-glucose + H2O (R06513, EC 4.2.1.46). Catalysed by dTDP-glucose 4,6-dehydratase: UA74_10400, UA74_26685.
3) dTDP-4-oxo-6-deoxy-D-glucose <=> dTDP-4-dehydro-beta-L-rhamnose (R06514, EC 5.1.3.13). Catalysed by dTDP-4-dehydrorhamnose 3,5-epimerase: UA74_28815.
4) dTDP-4-dehydro-beta-L-rhamnose <=> dTDP-L-rhamnose. dTDP-L-rhamnose + NADP+ <=> dTDP-4-dehydro-beta-L-rhamnose + NADPH + H+ (R02777, EC 1.1.1.133). Catalysed by dTDP-4-dehydrorhamnose reductase: UA74_26680.

Reaction sequence 13:
1) Dimethylallyl diphosphate + Isopentenyl diphosphate <=> Geranyl diphosphate. Dimethylallyl diphosphate + Isopentenyl diphosphate <=> Diphosphate + Geranyl diphosphate (R01658, EC 2.5.1.1). Catalysed by geranylgeranyl diphosphate synthase, type I: UA74_10140, UA74_24675.
2) Geranyl diphosphate + Isopentenyl diphosphate <=> trans,trans-Farnesyl diphosphate. Geranyl diphosphate + Isopentenyl diphosphate <=> Diphosphate + trans,trans-Farnesyl diphosphate (R02003, EC 2.5.1.10). Catalysed by geranylgeranyl diphosphate synthase, type I: UA74_10140, UA74_24675.
3) trans,trans-Farnesyl diphosphate + Isopentenyl diphosphate <=> Geranylgeranyl diphosphate. trans,trans-Farnesyl diphosphate + Isopentenyl diphosphate <=> Diphosphate + Geranylgeranyl diphosphate (R02061, EC 2.5.1.29). Catalysed by geranylgeranyl diphosphate synthase, type I: UA74_10140, UA74_24675.

Reaction sequence 14:
1) Malonyl-CoA <=> 6-Methylsalicylate. Acetyl-CoA + 3 Malonyl-CoA + NADPH + H+ <=> 6-Methylsalicylate + 4 CoA + 3 CO2 + NADP+ + H2O (R07253, EC 2.3.1.165). Catalysed by 6-methylsalicylic acid synthase: UA74_17515.
2) 6-Methylsalicylate <=> 6-Methylsalicylyl-CoA. ATP + 6-Methylsalicylate + CoA <=> AMP + Diphosphate + 6-Methylsalicylyl-CoA (R11370, EC 6.2.1.-). Catalysed by CoA ligase: UA74_17520.
3) 6-Methylsalicylyl-CoA <=> 3,6-Dimethylsalicylyl-CoA. S-Adenosyl-L-methionine + 6-Methylsalicylyl-CoA <=> S-Adenosyl-L-homocysteine + 3,6-Dimethylsalicylyl-CoA (R11371, EC 2.1.1.-). Catalysed by methyltransferase: UA74_17510.

Reaction sequence 15 (genes listed for only part of it):
1) L-Glutamate <=> L-Glutamyl-tRNA(Glu). tRNA(Glu) + L-Glutamate + ATP <=> L-Glutamyl-tRNA(Glu) + Diphosphate + AMP (R05578, EC 6.1.1.17). Catalysed by glutamyl-tRNA synthetase: UA74_25875.
2) L-Glutamyl-tRNA(Glu) <=> (S)-4-Amino-5-oxopentanoate. Reaction R04109 (UA74_02320), as in step 1 of reaction sequence 4.
3) (S)-4-Amino-5-oxopentanoate <=> 5-Aminolevulinate. Reaction R02272 (UA74_02370, UA74_28760), as in step 2 of reaction sequence 4.
4) 5-Aminolevulinate <=> Porphobilinogen. Reaction R00036 (UA74_02335), as in step 3 of reaction sequence 4.
5) Porphobilinogen <=> Hydroxymethylbilane. Reaction R00084 (UA74_02325), as in step 4 of reaction sequence 4.
6) Hydroxymethylbilane <=> Uroporphyrinogen III. Reaction R03165 (UA74_04750, UA74_09360, UA74_02330), as in step 5 of reaction sequence 4.
7) Uroporphyrinogen III <=> Coproporphyrinogen III. Uroporphyrinogen III <=> Coproporphyrinogen III + 4 CO2 (R03197, EC 4.1.1.37). Catalysed by uroporphyrinogen decarboxylase: UA74_23720.
8) Coproporphyrinogen III <=> Protoporphyrinogen IX. Reaction R03220 or R06895. No gene is listed for this step.
9) Protoporphyrinogen IX <=> Protoporphyrin. Protoporphyrinogen IX + 3 Oxygen <=> Protoporphyrin + 3 Hydrogen peroxide (R03222, EC 1.3.3.4). Catalysed by protoporphyrinogen/coproporphyrinogen III oxidase: UA74_23715.
10) Protoporphyrin <=> Heme. Protoporphyrin + Fe2+ <=> Heme + 2 H+ (R00310, EC 4.98.1.1). Catalysed by protoporphyrin/coproporphyrin ferrochelatase: UA74_11540.

Reaction sequence 16 (genes listed for only part of it):
1) L-Aspartate <=> 4-Phospho-L-aspartate. Reaction R00480 (UA74_01090), as in step 1 of reaction sequence 6.
2) 4-Phospho-L-aspartate <=> L-Aspartate 4-semialdehyde. Reaction R02291 (UA74_01095), as in step 2 of reaction sequence 6.
3) L-Aspartate 4-semialdehyde <=> (2S,4S)-4-Hydroxy-2,3,4,5-tetrahydrodipicolinate. L-Aspartate 4-semialdehyde + Pyruvate <=> (2S,4S)-4-Hydroxy-2,3,4,5-tetrahydrodipicolinate + H2O (R10147, EC 4.3.3.7). Catalysed by 4-hydroxy-tetrahydrodipicolinate synthase: UA74_09490, UA74_10095, UA74_24115.
4) (2S,4S)-4-Hydroxy-2,3,4,5-tetrahydrodipicolinate <=> 2,3,4,5-Tetrahydrodipicolinate. 2,3,4,5-Tetrahydrodipicolinate + NAD+ + H2O <=> (2S,4S)-4-Hydroxy-2,3,4,5-tetrahydrodipicolinate + NADH + H+ (R04198, EC 1.17.1.8). Catalysed by 4-hydroxy-tetrahydrodipicolinate reductase: UA74_09410. Alternatively: 2,3,4,5-Tetrahydrodipicolinate + NADP+ + H2O <=> (2S,4S)-4-Hydroxy-2,3,4,5-tetrahydrodipicolinate + NADPH + H+ (R04199, EC 1.17.1.8). Catalysed by 4-hydroxy-tetrahydrodipicolinate reductase: UA74_09410.
5) 2,3,4,5-Tetrahydrodipicolinate <=> LL-2,6-Diaminoheptanedioate. Reaction R07613. No gene is listed for this step.
6) LL-2,6-Diaminoheptanedioate <=> meso-2,6-Diaminoheptanedioate (R02735, EC 5.1.1.7). Catalysed by diaminopimelate epimerase: UA74_08615.
7) meso-2,6-Diaminoheptanedioate <=> L-Lysine. meso-2,6-Diaminoheptanedioate <=> L-Lysine + CO2 (R00451, EC 4.1.1.20). Catalysed by diaminopimelate decarboxylase: UA74_06965.

Reaction sequence 17 (genes listed for only part of it):
1) Chorismate <=> Isochorismate (R01717, EC 5.4.4.2). Catalysed by menaquinone-specific isochorismate synthase: UA74_02500.
2) Isochorismate <=> 2-Succinyl-5-enolpyruvyl-6-hydroxy-3-cyclohexene-1-carboxylate. Isochorismate + 2-Oxoglutarate <=> 2-Succinyl-5-enolpyruvyl-6-hydroxy-3-cyclohexene-1-carboxylate + CO2 (R08165, EC 2.2.1.9). Catalysed by 2-succinyl-5-enolpyruvyl-6-hydroxy-3-cyclohexene-1-carboxylate synthase: UA74_02495.
3) 2-Succinyl-5-enolpyruvyl-6-hydroxy-3-cyclohexene-1-carboxylate <=> (1R,6R)-6-Hydroxy-2-succinylcyclohexa-2,4-diene-1-carboxylate. Reaction R08166. No gene is listed for this step.
4) (1R,6R)-6-Hydroxy-2-succinylcyclohexa-2,4-diene-1-carboxylate <=> 2-Succinylbenzoate. 2-Succinylbenzoate + H2O <=> (1R,6R)-6-Hydroxy-2-succinylcyclohexa-2,4-diene-1-carboxylate (R04031, EC 4.2.1.113). Catalysed by o-succinylbenzoate synthase: UA74_22690.
5) 2-Succinylbenzoate <=> 2-Succinylbenzoyl-CoA. ATP + 2-Succinylbenzoate + CoA <=> AMP + Diphosphate + 2-Succinylbenzoyl-CoA (R04030, EC 6.2.1.26). Catalysed by o-succinylbenzoate---CoA ligase: UA74_02485.
6) 2-Succinylbenzoyl-CoA <=> 1,4-Dihydroxy-2-naphthoyl-CoA. 2-Succinylbenzoyl-CoA <=> 1,4-Dihydroxy-2-naphthoyl-CoA + H2O (R07263, EC 4.1.3.36). Catalysed by naphthoate synthase: UA74_02490.
7) 1,4-Dihydroxy-2-naphthoyl-CoA <=> 1,4-Dihydroxy-2-naphthoate. Reaction R07262. No gene is listed for this step.
8) 1,4-Dihydroxy-2-naphthoate + all-trans-Polyprenyl diphosphate <=> Demethylmenaquinol. all-trans-Polyprenyl diphosphate + 1,4-Dihydroxy-2-naphthoate <=> Demethylmenaquinol + Diphosphate + CO2 (R10757, EC 2.5.1.74). Catalysed by 1,4-dihydroxy-2-naphthoate polyprenyltransferase: UA74_02480, UA74_12735.
9) Demethylmenaquinol <=> Menaquinol. Demethylmenaquinol + S-Adenosyl-L-methionine <=> Menaquinol + S-Adenosyl-L-homocysteine (R09736, EC 2.1.1.163). Catalysed by demethylmenaquinone methyltransferase / 2-methoxy-6-polyprenyl-1,4-benzoquinol methylase: UA74_02550.

Reaction sequence 18 (genes listed for only part of it):
1) D-Ribulose 1,5-bisphosphate <=> 2-Phosphoglycolate + 3-Phospho-D-glycerate. Reaction R03140. No gene is listed for this step.
2) 2-Phosphoglycolate <=> Glycolate. 2-Phosphoglycolate + H2O <=> Glycolate + Orthophosphate (R01334, EC 3.1.3.18). Catalysed by phosphoglycolate phosphatase: UA74_28380.
3) Glycolate + Oxygen <=> Glyoxylate + Hydrogen peroxide (R00475, EC 1.1.3.15). Catalysed by glycolate dehydrogenase FAD-linked subunit: UA74_29500.
4) Hydrogen peroxide <=> Oxygen. 2 Hydrogen peroxide <=> Oxygen + 2 H2O (R00009, EC 1.11.1.6). Catalysed by catalase: UA74_01105, UA74_13155.
5) From the product of step 3: Glyoxylate + L-Glutamate <=> 2-Oxoglutarate + Glycine. Glycine + 2-Oxoglutarate <=> Glyoxylate + L-Glutamate (R00372, EC 2.6.1.44, 2.6.1.-). Catalysed by alanine-glyoxylate transaminase / serine-glyoxylate transaminase / serine-pyruvate transaminase: UA74_10325; 2-aminoadipate transaminase: UA74_30270.
* Alternative to step 5: Glyoxylate => Glycine. L-Alanine + Glyoxylate <=> Pyruvate + Glycine (R00369, EC 2.6.1.44, 2.6.1.-). Catalysed by alanine-glyoxylate transaminase / serine-glyoxylate transaminase / serine-pyruvate transaminase: UA74_10325; 2-aminoadipate transaminase: UA74_30270.
6) Glycine <=> L-Serine. 5,10-Methylenetetrahydrofolate + Glycine + H2O <=> Tetrahydrofolate + L-Serine (R00945, EC 2.1.2.1). Catalysed by glycine hydroxymethyltransferase: UA74_07020.
7) L-Serine + Glyoxylate <=> Hydroxypyruvate + Glycine (R00588, EC 2.6.1.45). Catalysed by alanine-glyoxylate transaminase / serine-glyoxylate transaminase / serine-pyruvate transaminase: UA74_10325.
8) Hydroxypyruvate <=> D-Glycerate. Reaction R01388 or R01392. No gene is listed for this step.
9) D-Glycerate <=> 3-Phospho-D-glycerate. Reaction R01514. No gene is listed for this step.
10) From the product of step 7: Glycine <=> Ammonia. Glycine + Tetrahydrofolate + NAD+ <=> 5,10-Methylenetetrahydrofolate + Ammonia + CO2 + NADH + H+ (R01221, EC 1.4.1.27). Catalysed by glycine cleavage system P protein (glycine dehydrogenase): UA74_11405; dihydrolipoyl dehydrogenase: UA74_06120, UA74_25065; glycine cleavage system T protein (aminomethyltransferase): UA74_25045; glycine cleavage system H protein: UA74_11380.

Reaction sequence 19 (genes listed for only part of it):
1) Phosphoenolpyruvate + D-Erythrose 4-phosphate <=> 2-Dehydro-3-deoxy-D-arabino-heptonate 7-phosphate. Phosphoenolpyruvate + D-Erythrose 4-phosphate + H2O <=> 2-Dehydro-3-deoxy-D-arabino-heptonate 7-phosphate + Orthophosphate (R01826, EC 2.5.1.54). Catalysed by 3-deoxy-7-phosphoheptulonate synthase: UA74_08315, UA74_24765.
2) 2-Dehydro-3-deoxy-D-arabino-heptonate 7-phosphate <=> 3-Dehydroquinate. 2-Dehydro-3-deoxy-D-arabino-heptonate 7-phosphate <=> 3-Dehydroquinate + Orthophosphate (R03083, EC 4.2.3.4). Catalysed by 3-dehydroquinate synthase: UA74_12140.
3) 3-Dehydroquinate <=> 3-Dehydroshikimate. 3-Dehydroquinate <=> 3-Dehydroshikimate + H2O (R03084, EC 4.2.1.10). Catalysed by 3-dehydroquinate dehydratase II: UA74_12145, UA74_22295.
4) 3-Dehydroshikimate <=> Shikimate. Reaction R02413. No gene is listed for this step.
5) Shikimate <=> Shikimate 3-phosphate. ATP + Shikimate <=> ADP + Shikimate 3-phosphate (R02412, EC 2.7.1.71). Catalysed by shikimate kinase: UA74_12130.
6) Shikimate 3-phosphate <=> 5-O-(1-Carboxyvinyl)-3-phosphoshikimate. Phosphoenolpyruvate + Shikimate 3-phosphate <=> Orthophosphate + 5-O-(1-Carboxyvinyl)-3-phosphoshikimate (R03460, EC 2.5.1.19). Catalysed by 3-phosphoshikimate 1-carboxyvinyltransferase: UA74_26465.
7) 5-O-(1-Carboxyvinyl)-3-phosphoshikimate <=> Chorismate. 5-O-(1-Carboxyvinyl)-3-phosphoshikimate <=> Chorismate + Orthophosphate (R01714, EC 4.2.3.5). Catalysed by chorismate synthase: UA74_12125.

Reaction sequence 20:
1) Chorismate <=> Anthranilate. Chorismate + Ammonia <=> Anthranilate + Pyruvate + H2O (R00985, EC 4.1.3.27). Catalysed by anthranilate synthase component I: UA74_10030. Alternatively: Chorismate + L-Glutamine <=> Anthranilate + Pyruvate + L-Glutamate (R00986, EC 4.1.3.27). Catalysed by anthranilate synthase component I: UA74_10030.
2) Anthranilate <=> N-(5-Phospho-D-ribosyl)anthranilate. N-(5-Phospho-D-ribosyl)anthranilate + Diphosphate <=> Anthranilate + 5-Phospho-alpha-D-ribose 1-diphosphate (R01073, EC 2.4.2.18). Catalysed by anthranilate phosphoribosyltransferase: UA74_15790, UA74_24935.
3) N-(5-Phospho-D-ribosyl)anthranilate <=> 1-(2-Carboxyphenylamino)-1-deoxy-D-ribulose 5-phosphate (R03509, EC 5.3.1.24). Catalysed by phosphoribosyl isomerase A: UA74_09950.
4) 1-(2-Carboxyphenylamino)-1-deoxy-D-ribulose 5-phosphate <=> Indoleglycerol phosphate. 1-(2-Carboxyphenylamino)-1-deoxy-D-ribulose 5-phosphate <=> Indoleglycerol phosphate + CO2 + H2O (R03508, EC 4.1.1.48). Catalysed by indole-3-glycerol phosphate synthase: UA74_10040.
5) Indoleglycerol phosphate <=> L-Tryptophan. L-Serine + Indoleglycerol phosphate <=> L-Tryptophan + D-Glyceraldehyde 3-phosphate + H2O (R02722, EC 4.2.1.20). Catalysed by tryptophan synthase alpha chain: UA74_10050; tryptophan synthase beta chain: UA74_10045.

Reaction sequence 21 (genes listed for only part of it):
1) GTP <=> 2,5-Diamino-6-(5-phospho-D-ribosylamino)pyrimidin-4(3H)-one. GTP + 4 H2O <=> Formate + 2,5-Diamino-6-(5-phospho-D-ribosylamino)pyrimidin-4(3H)-one + 2 Orthophosphate (R00425, EC 3.5.4.25). Catalysed by 3,4-dihydroxy 2-butanone 4-phosphate synthase / GTP cyclohydrolase II: UA74_12310.
2) 2,5-Diamino-6-(5-phospho-D-ribosylamino)pyrimidin-4(3H)-one <=> 5-Amino-6-(5'-phosphoribosylamino)uracil. Reaction R03459. No gene is listed for this step.
3) 5-Amino-6-(5'-phosphoribosylamino)uracil <=> 5-Amino-6-(5'-phospho-D-ribitylamino)uracil. Reaction R03458. No gene is listed for this step.

Name of this pathway: Biosynthesis of secondary metabolites - Actinoalloteichus fjordicus
KEGG pathway acad01110
Class: Pathway map
